Cardiolipin Biosynthesis CL(i-14:0/i-12:0/i-12:0/i-19:0) (SMP0061768, PW062720)

Organism: Homo sapiens
Category: Disease

Summary:
Cardiolipin (CL) is an important component of the inner mitochondrial membrane where it constitutes about 20% of the total lipid composition. It is essential for the optimal function of numerous enzymes that are involved in mitochondrial energy metabolism. (Wikipedia) Cardiolipin biosynthesis occurs mainly in the mitochondria, but there also exists an alternative synthesis route for CDP-diacylglycerol that takes place in the endoplasmic reticulum. This second route may supplement this pathway. All membrane-localized enzymes are coloured dark green in the image. First, dihydroxyacetone phosphate (or glycerone phosphate) from glycolysis is used by the cytosolic enzyme glycerol-3-phosphate dehydrogenase [NAD(+)] to synthesize sn-glycerol 3-phosphate. Second, the mitochondrial outer membrane enzyme glycerol-3-phosphate acyltransferase esterifies an acyl-group to the sn-1 position of sn-glycerol 3-phosphate to form 1-acyl-sn-glycerol 3-phosphate (lysophosphatidic acid or LPA). Third, the enzyme 1-acyl-sn-glycerol-3-phosphate acyltransferase converts LPA into phosphatidic acid (PA or 1,2-diacyl-sn-glycerol 3-phosphate) by esterifying an acyl-group to the sn-2 position of the glycerol backbone. PA is then transferred to the inner mitochondrial membrane to continue cardiolipin synthesis. Fourth, magnesium-dependent phosphatidate cytidylyltransferase catalyzes the conversion of PA into CDP-diacylglycerol. Fifth, CDP-diacylglycerol--glycerol-3-phosphate 3-phosphatidyltransferase synthesizes phosphatidylglycerophosphate (PGP). Sixth, phosphatidylglycerophosphatase and protein-tyrosine phosphatase dephosphorylates PGP to form phosphatidylglycerol (PG). Last, cardiolipin synthase catalyzes the synthesis of cardiolipin by transferring a phosphatidyl group from a second CDP-diacylglycerol to PG. It requires a divalent metal cation cofactor. Newly synthesized cardiolipins undergo remodeling, a process carried out by the enzyme tafazzin. A mutated tafazzin gene disrupts this post-synthetic remodeling and causes Barth syndrome (BTHS), an X-linked human disease (PMID: 16973164). BTHS patients seem to lack acyl specificity and consequently, many potential cardiolipin species can exist (PMID: 16226238).

Proteins:
Phosphatidate cytidylyltransferase 2 (CDS2, O95674); Cardiolipin synthase (CRLS1, Q9UJA2); CDP-diacylglycerol--glycerol-3-phosphate 3-phosphatidyltransferase, mitochondrial (PGS1, Q32NB8); Glycerol-3-phosphate acyltransferase 1, mitochondrial (GPAM, Q9HCL2); Glycerol-3-phosphate dehydrogenase [NAD(+)], cytoplasmic (GPD1, P21695); Phosphatidylglycerophosphatase and protein-tyrosine phosphatase 1 (PTPMT1, Q8WUK0); 1-acyl-sn-glycerol-3-phosphate acyltransferase epsilon (AGPAT5, Q9NUQ2)

Metabolites:
CDP-DG(i-12:0/i-19:0); CDP-DG(i-14:0/i-12:0); CL(i-14:0/i-12:0/i-12:0/i-19:0); Coenzyme A; Cytidine monophosphate; Cytidine triphosphate; Dihydroxyacetone phosphate; Glycerol 3-phosphate; Hydrogen Ion; Isododecanoyl-CoA; Isotetradecanoyl-CoA; LPA(i-14:0/0:0); NAD; NADH; PA(i-14:0/i-12:0); PG(i-14:0/i-12:0); PGP(i-14:0/i-12:0); Phosphate; Pyrophosphate; Water

Steps:
1. NADH + Dihydroxyacetone phosphate + Hydrogen Ion => NAD + Glycerol 3-phosphate; catalysed by Glycerol-3-phosphate dehydrogenase [NAD(+)], cytoplasmic (GPD1)
2. Isotetradecanoyl-CoA + Glycerol 3-phosphate => Coenzyme A + LPA(i-14:0/0:0); catalysed by Glycerol-3-phosphate acyltransferase 1, mitochondrial (GPAM)
3. LPA(i-14:0/0:0) + Isododecanoyl-CoA => Coenzyme A + PA(i-14:0/i-12:0); catalysed by 1-acyl-sn-glycerol-3-phosphate acyltransferase epsilon (AGPAT5)
4. PA(i-14:0/i-12:0) + Cytidine triphosphate => CDP-DG(i-14:0/i-12:0) + Pyrophosphate; catalysed by Phosphatidate cytidylyltransferase 2 (CDS2); EC 2.7.7.41
5. CDP-DG(i-14:0/i-12:0) + Glycerol 3-phosphate => Cytidine monophosphate + PGP(i-14:0/i-12:0); catalysed by CDP-diacylglycerol--glycerol-3-phosphate 3-phosphatidyltransferase, mitochondrial (PGS1); EC 2.7.8.5
6. Water + PGP(i-14:0/i-12:0) => PG(i-14:0/i-12:0) + Phosphate; catalysed by Phosphatidylglycerophosphatase and protein-tyrosine phosphatase 1 (PTPMT1)
7. PG(i-14:0/i-12:0) + CDP-DG(i-12:0/i-19:0) => Cytidine monophosphate + CL(i-14:0/i-12:0/i-12:0/i-19:0); catalysed by Cardiolipin synthase (CRLS1)

Linked pathways:
Glycolysis via Dihydroxyacetone phosphate

References:
PMID 16678169, PMID 21173190, PMID 22409430, PMID 18238778, PMID 16460752, PMID 24549054, PMID 7772607, PMID 14702039, PMID 17974005